One subsystem of Path2Models BMID000000141524, a genome-scale metabolic model of Thiomonas intermedia (strain K12): 25 reactions and 24 genes.
The model assigns no subsystems; reactions are grouped by the KEGG pathway of their KEGG reaction, so a group may be only a fragment of its pathway. Arrows are two-way because the pipeline did not curate directions.

- (6R)-5,10-methylenetetrahydrofolate + dUMP <=> dTMP + dihydrofolate(2-) in the intracellular. 5,10-Methylenetetrahydrofolate:dUMP C-methyltransferase (EC 2.1.1.45), encoded by Tint_1387 or MetaCyc_GH6C_1404_MONOMER.
- H(+) + NADH(2-) + dihydrofolate(2-) <=> (6S)-5,6,7,8-tetrahydrofolate + NAD(+) in the intracellular. 5,6,7,8-tetrahydrofolate:NAD+ oxidoreductase (EC 1.5.1.3), encoded by Tint_1386.
- H(+) + NADH(2-) + folate <=> dihydrofolate(2-) + NAD(+) in the intracellular. dihydrofolate:NAD+ oxidoreductase (EC 1.5.1.3), encoded by Tint_1386.
- H(+) + dihydrofolate(2-) + NADPH <=> NADP(+) + (6S)-5,6,7,8-tetrahydrofolate in the intracellular. 5,6,7,8-tetrahydrofolate:NADP+ oxidoreductase (EC 1.5.1.3), encoded by Tint_1386 or MetaCyc_GH6C_1403_MONOMER.
- H(+) + NADPH + folate <=> dihydrofolate(2-) + NADP(+) in the intracellular. dihydrofolate:NADP+ oxidoreductase (EC 1.5.1.3), encoded by Tint_1386.
- H(+) + (6R)-5,10-methylenetetrahydrofolate + NADPH <=> 5-methyltetrahydrofolate(2-) + NADP(+) in the intracellular. 5-methyltetrahydrofolate:NADP+ oxidoreductase (EC 1.5.1.20, 1.7.99.5), encoded by Tint_2218.
- L-methionine zwitterion + (6S)-5,6,7,8-tetrahydrofolate <=> homocysteine zwitterion + 5-methyltetrahydrofolate(2-) in the intracellular. 5-Methyltetrahydrofolate:L-homocysteine S-methyltransferase (EC 2.1.1.13, 2.1.1.14), encoded by Tint_2807 or Tint_3145 or Tint_2943 or MetaCyc_GH6C_2848_MONOMER.
- H(+) + NADH(2-) + (6R)-5,10-methylenetetrahydrofolate <=> 5-methyltetrahydrofolate(2-) + NAD(+) in the intracellular. 5-methyltetrahydrofolate:NAD+ oxidoreductase (EC 1.5.1.20), encoded by Tint_2218 or MetaCyc_GH6C_2252_MONOMER.
- 2 H(+) + 2 reduced ferredoxin + (6R)-5,10-methylenetetrahydrofolate <=> 2 oxidized ferredoxin + 5-methyltetrahydrofolate(2-) in the intracellular. 5-methyltetrahydrofolate:ferredoxin oxidoreductase (EC 1.5.7.1), encoded by Tint_2218.
- H(+) + 5-methyltetrahydrofolate(2-) + dimethyl sulfide <=> trimethylsulfonium + (6S)-5,6,7,8-tetrahydrofolate in the intracellular. Trimethylsulfonium:tetrahydrofolate N-methyltransferase (EC 2.1.1.19), no gene assigned.
- H(+) + N(2)-formyl-N(1)-(5-phospho-D-ribosyl)glycinamide(2-) + (6S)-5,6,7,8-tetrahydrofolate <=> 10-formyltetrahydrofolate(2-) + N(1)-(5-phospho-D-ribosyl)glycinamide(1-) in the intracellular. 10-Formyltetrahydrofolate:5'-phosphoribosylglycinamide formyltransferase (EC 2.1.2.2), encoded by Tint_0545 or Tint_2422 or Tint_2712 or MetaCyc_GH6C_2458_MONOMER.
- 10-formyltetrahydrofolate(2-) + 5-amino-1-(5-phospho-D-ribosyl)imidazole-4-carboxamide(2-) <=> 5-formamido-1-(5-phospho-D-ribosyl)imidazole-4-carboxamide(2-) + (6S)-5,6,7,8-tetrahydrofolate in the intracellular. 10-Formyltetrahydrofolate:5'-phosphoribosyl-5-amino-4-imidazolecarboxamide formyltransferase (EC 2.1.2.3), encoded by Tint_2712 or Tint_0545 or Tint_2422 or MetaCyc_GH6C_2753_MONOMER.
- (6R)-5,10-methylenetetrahydrofolate + H2O + glycine <=> L-serine + (6S)-5,6,7,8-tetrahydrofolate in the intracellular. 5,10-Methylenetetrahydrofolate:glycine hydroxymethyltransferase (EC 2.1.2.1), encoded by Tint_0723 or Tint_2573 or MetaCyc_GH6C_730_MONOMER.
- NH4(+) + dihydrolipoylprotein + (6R)-5,10-methylenetetrahydrofolate <=> (6S)-5,6,7,8-tetrahydrofolate + S(8)-aminomethyldihydrolipoylprotein in the intracellular. S-aminomethyldihydrolipoylprotein:(6S)-tetrahydrofolate aminomethyltransferase (ammonia-forming) (EC 2.1.2.10), encoded by Tint_2573 or Tint_0723.
- H2O + 10-formyltetrahydrofolate(2-) <=> H(+) + formate + (6S)-5,6,7,8-tetrahydrofolate in the intracellular. 10-Formyltetrahydrofolate amidohydrolase (EC 3.5.1.10), encoded by Tint_0459 or MetaCyc_GH6C_465_MONOMER.
- ATP + formate + (6S)-5,6,7,8-tetrahydrofolate <=> 10-formyltetrahydrofolate(2-) + ADP + phosphate in the intracellular. Formate:tetrahydrofolate ligase (ADP-forming) (EC 3.5.4.9, 6.3.4.3), encoded by Tint_0545 or Tint_2422 or Tint_2712 or MetaCyc_GH6C_2345_MONOMER.
- H2O + (6R)-5,10-methenyltetrahydrofolate <=> H(+) + 10-formyltetrahydrofolate(2-) in the intracellular. 5,10-Methenyltetrahydrofolate 5-hydrolase (decyclizing) (EC 3.5.4.9, 6.3.4.3), encoded by Tint_2310 or MetaCyc_GH6C_2345_MONOMER.
- (6S)-5,6,7,8-tetrahydrofolate + N-formylmethionyl-tRNA(fMet) <=> 10-formyltetrahydrofolate(2-) + Met-tRNA(Met) in the intracellular. 10-Formyltetrahydrofolate:L-methionyl-tRNA N-formyltransferase (EC 2.1.2.9), encoded by Tint_0089 or Tint_1739.
- H2O + N(1)-(5-phospho-D-ribosyl)glycinamide(1-) + (6R)-5,10-methenyltetrahydrofolate <=> 2 H(+) + N(2)-formyl-N(1)-(5-phospho-D-ribosyl)glycinamide(2-) + (6S)-5,6,7,8-tetrahydrofolate in the intracellular. R04326 (EC 2.1.2.2), encoded by Tint_0545 or Tint_2422.
- 2 H(+) + 2 NADH(2-) + folate <=> (6S)-5,6,7,8-tetrahydrofolate + 2 NAD(+) in the intracellular. 5,6,7,8-tetrahydrofolate:NAD+ oxidoreductase (EC 1.5.1.3), encoded by Tint_1386.
- (6R)-5,10-methylenetetrahydrofolate + NAD(+) <=> NADH(2-) + (6R)-5,10-methenyltetrahydrofolate in the intracellular. 5,10-methylenetetrahydrofolate:NAD+ oxidoreductase (EC 1.5.1.15, 1.5.1.5), encoded by Tint_2310 or MetaCyc_GH6C_2345_MONOMER.
- (6R)-5,10-methylenetetrahydrofolate + NADP(+) <=> (6R)-5,10-methenyltetrahydrofolate + NADPH in the intracellular. 5,10-methylenetetrahydrofolate:NADP+ oxidoreductase (EC 1.5.1.5), encoded by Tint_2310 or MetaCyc_GH6C_2345_MONOMER.
- H2O + (6R)-5,10-methenyltetrahydrofolate <=> H(+) + 5-Formyltetrahydrofolate in the intracellular. S-Aminomethyldihydrolipoylprotein:(6S)-tetrahydrofolate aminomethyltransferase (ammonia-forming) (EC 2.1.2.10), encoded by Tint_2573.
- 2 H(+) + 2 NADPH + folate <=> 2 NADP(+) + (6S)-5,6,7,8-tetrahydrofolate in the intracellular. 5,6,7,8-tetrahydrofolate:NADP+ oxidoreductase (EC 1.5.1.3), encoded by Tint_1386.
- D-alanine zwitterion + (6R)-5,10-methylenetetrahydrofolate + H2O <=> 2-methylserine zwitterion + (6S)-5,6,7,8-tetrahydrofolate in the intracellular. 5,10-Methylenetetrahydrofolate:D-alanine 2-hydroxymethyltransferase (EC 2.1.2.7), encoded by Tint_0723 or Tint_2573.

Genes: Tint_0545, Tint_2422, Tint_2712, MetaCyc_GH6C_2458_MONOMER, MetaCyc_GH6C_2753_MONOMER, Tint_1387, MetaCyc_GH6C_1404_MONOMER, Tint_0723, Tint_2573, MetaCyc_GH6C_730_MONOMER, Tint_2807, Tint_3145, Tint_2943, MetaCyc_GH6C_2848_MONOMER, Tint_0459, MetaCyc_GH6C_465_MONOMER, Tint_1386, MetaCyc_GH6C_1403_MONOMER, Tint_2218, MetaCyc_GH6C_2252_MONOMER, Tint_2310, MetaCyc_GH6C_2345_MONOMER, Tint_0089, Tint_1739

Subsystem: One carbon pool by folate